Cardiolipin Biosynthesis CL(a-13:0/a-15:0/a-15:0/24:0) (SMP0543473)

Organism: Bos taurus
Category: Metabolite Pathway / Metabolic
Propagated by homology from SMP0359653

Description:
Cardiolipin (CL) is an important component of the inner mitochondrial membrane where it constitutes about 20% of the total lipid composition. It is essential for the optimal function of numerous enzymes that are involved in mitochondrial energy metabolism (Wikipedia). Cardiolipin biosynthesis occurs mainly in the mitochondria, but there also exists an alternative synthesis route for CDP-diacylglycerol that takes place in the endoplasmic reticulum. This second route may supplement this pathway. All membrane-localized enzymes are coloured dark green in the image. First, dihydroxyacetone phosphate (or glycerone phosphate) from glycolysis is used by the cytosolic enzyme glycerol-3-phosphate dehydrogenase [NAD(+)] to synthesize sn-glycerol 3-phosphate. Second, the mitochondrial outer membrane enzyme glycerol-3-phosphate acyltransferase esterifies an acyl-group to the sn-1 position of sn-glycerol 3-phosphate to form 1-acyl-sn-glycerol 3-phosphate (lysophosphatidic acid or LPA). Third, the enzyme 1-acyl-sn-glycerol-3-phosphate acyltransferase converts LPA into phosphatidic acid (PA or 1,2-diacyl-sn-glycerol 3-phosphate) by esterifying an acyl-group to the sn-2 position of the glycerol backbone. PA is then transferred to the inner mitochondrial membrane to continue cardiolipin synthesis. Fourth, magnesium-dependent phosphatidate cytidylyltransferase catalyzes the conversion of PA into CDP-diacylglycerol. Fifth, CDP-diacylglycerol--glycerol-3-phosphate 3-phosphatidyltransferase synthesizes phosphatidylglycerophosphate (PGP). Sixth, phosphatidylglycerophosphatase and protein-tyrosine phosphatase dephosphorylates PGP to form phosphatidylglycerol (PG). Last, cardiolipin synthase catalyzes the synthesis of cardiolipin by transferring a phosphatidyl group from a second CDP-diacylglycerol to PG. It requires a divalent metal cation cofactor.

Reactions among these elements:
1. Dihydroxyacetone phosphate + NADH => Glycerol 3-phosphate + NAD; enzyme: Glycerol-3-phosphate dehydrogenase [NAD(+)], cytoplasmic (GPD1)
2. Anteisotridecanoyl-CoA + Glycerol 3-phosphate => Coenzyme A + LysoPA(a-13:0/0:0); enzyme: Glycerol-3-phosphate acyltransferase
3. LysoPA(a-13:0/0:0) + Anteisopentadecanoyl-CoA => PA(a-13:0/a-15:0) + Coenzyme A; enzyme: 1-Acyl-sn-glycerol-3-phosphate acyltransferase epsilon
4. Cytidine triphosphate + PA(a-13:0/a-15:0) => Pyrophosphate + CDP-DG(a-13:0/a-15:0); enzyme: Phosphatidate cytidylyltransferase 2
5. CDP-DG(a-13:0/a-15:0) + Glycerol 3-phosphate => PGP(a-13:0/a-15:0) + Cytidine monophosphate; enzyme: CDP-diacylglycerol--glycerol-3-phosphate 3-phosphatidyltransferase, mitochondrial

Proteins:
Glycerol-3-phosphate dehydrogenase [NAD(+)], cytoplasmic (GPD1, Q5EA88); Glycerol-3-phosphate dehydrogenase [NAD(+)], cytoplasmic (GPD1, Q2HJE6); Phosphatidate cytidylyltransferase 2 (CDS2, A0JNC1); CDP-diacylglycerol--glycerol-3-phosphate 3-phosphatidyltransferase, mitochondrial (PGS1, Q2KJ28); Glycerol-3-phosphate acyltransferase; 1-Acyl-sn-glycerol-3-phosphate acyltransferase epsilon; Phosphatidylglycerophosphatase and protein-tyrosine phosphatase 1; Cardiolipin synthase

Genes in the diagram:
GPAM, AGPAT4, PTPMT1, CRLS1

Metabolites:
Anteisopentadecanoyl-CoA; Anteisotridecanoyl-CoA; CDP-DG(a-13:0/a-15:0); Coenzyme A; Cytidine monophosphate; Cytidine triphosphate; Dihydroxyacetone phosphate; Glycerol 3-phosphate; Hydrogen Ion; LysoPA(a-13:0/0:0); NAD; NADH; PA(a-13:0/a-15:0); PG(16:0/16:0); PGP(a-13:0/a-15:0); Phosphate; Pyrophosphate; Water

References:
PMID 16305752, PMID 16276094, PMID 19393038